A KEGG organism pathway
Organism: Gardnerella piotii (Prokaryotes > Bacteria > Actinomycetota > Gardnerella)
The steps and any description are KEGG's general ones. This genome's genes are matched to them by orthology.
Only part of this genome's gene assignments is listed here.

## Reaction sequence 1 (genes listed for only part of it)
1) UMP <=> UDP. ATP + UMP <=> ADP + UDP (R00158, EC 2.7.4.22). Catalysed by uridylate kinase: pyrH (K9E43_00220).
2) UDP <=> UTP. Reaction R00156.
3) UTP => CTP. ATP + UTP + Ammonia <=> ADP + Orthophosphate + CTP (R00571, EC 6.3.4.2). Catalysed by CTP synthase: K9E43_05140. Alternatively: ATP + UTP + L-Glutamine + H2O <=> ADP + Orthophosphate + CTP + L-Glutamate (R00573, EC 6.3.4.2). Catalysed by CTP synthase: K9E43_05140.
4) CTP <=> CDP. Reaction R00570.

## Further reactions
L-Glutamate => L-Glutamyl-tRNA(Glu). tRNA(Glu) + L-Glutamate + ATP <=> L-Glutamyl-tRNA(Glu) + Diphosphate + AMP (R05578, EC 6.1.1.17). Catalysed by glutamyl-tRNA synthetase: gltX (K9E43_03960).
Riboflavin => FMN. ATP + Riboflavin <=> ADP + FMN (R00549, EC 2.7.1.26). Catalysed by riboflavin kinase / FMN adenylyltransferase: K9E43_04440.
FMN => FAD. ATP + FMN <=> Diphosphate + FAD (R00161, EC 2.7.7.2). Catalysed by riboflavin kinase / FMN adenylyltransferase: K9E43_04440.
1,4-Dihydroxy-2-naphthoate + all-trans-Polyprenyl diphosphate => Demethylmenaquinol. all-trans-Polyprenyl diphosphate + 1,4-Dihydroxy-2-naphthoate <=> Demethylmenaquinol + Diphosphate + CO2 (R10757, EC 2.5.1.74). Catalysed by 1,4-dihydroxy-2-naphthoate polyprenyltransferase: menA (K9E43_01480).
Nicotinate D-ribonucleotide => Deamino-NAD+. ATP + Nicotinate D-ribonucleotide <=> Diphosphate + Deamino-NAD+ (R03005, EC 2.7.7.18). Catalysed by nicotinate-nucleotide adenylyltransferase: nadD (K9E43_00445).
Dihydropteroate => Dihydrofolate. ATP + Dihydropteroate + L-Glutamate <=> ADP + Orthophosphate + Dihydrofolate (R02237, EC 6.3.2.12, 6.3.2.17). Catalysed by dihydrofolate synthase / folylpolyglutamate synthase: K9E43_02140.
Pantetheine 4'-phosphate => Dephospho-CoA. ATP + Pantetheine 4'-phosphate <=> Diphosphate + Dephospho-CoA (R03035, EC 2.7.7.3). Catalysed by pantetheine-phosphate adenylyltransferase: coaD (K9E43_04905).
L-Glutamine => Carbamoyl phosphate. 2 ATP + L-Glutamine + HCO3- + H2O <=> 2 ADP + Orthophosphate + L-Glutamate + Carbamoyl phosphate (R00575, EC 6.3.5.5). Catalysed by carbamoyl-phosphate synthase large subunit: carB (K9E43_06065); carbamoyl-phosphate synthase small subunit: carA (K9E43_06060).
Carbamoyl phosphate => N-Carbamoyl-L-aspartate. Carbamoyl phosphate + L-Aspartate <=> Orthophosphate + N-Carbamoyl-L-aspartate (R01397, EC 2.1.3.2). Catalysed by aspartate carbamoyltransferase catalytic subunit: pyrB (K9E43_06010).
N-Carbamoyl-L-aspartate => (S)-Dihydroorotate. (S)-Dihydroorotate + H2O <=> N-Carbamoyl-L-aspartate (R01993, EC 3.5.2.3). Catalysed by dihydroorotase: pyrC (K9E43_06015).
Orotate + 5-Phospho-alpha-D-ribose 1-diphosphate => Orotidine 5'-phosphate. Orotidine 5'-phosphate + Diphosphate <=> Orotate + 5-Phospho-alpha-D-ribose 1-diphosphate (R01870, EC 2.4.2.10). Catalysed by orotate phosphoribosyltransferase: pyrE (K9E43_06035).
Orotidine 5'-phosphate => UMP. Orotidine 5'-phosphate <=> UMP + CO2 (R00965, EC 4.1.1.23). Catalysed by orotidine-5'-phosphate decarboxylase: pyrF (K9E43_06020), pyrF (K9E43_06070).
Dephospho-CoA => CoA. ATP + Dephospho-CoA <=> ADP + CoA (R00130, EC 2.7.1.24). Catalysed by dephospho-CoA kinase: coaE (K9E43_01065).
N6-(1,2-Dicarboxyethyl)-AMP => AMP. N6-(1,2-Dicarboxyethyl)-AMP <=> Fumarate + AMP (R01083, EC 4.3.2.2). Catalysed by adenylosuccinate lyase: purB (K9E43_00635).
10-Formyltetrahydrofolate => Tetrahydrofolate. Tetrahydrofolate + Formate + ATP <=> ADP + Orthophosphate + 10-Formyltetrahydrofolate (R00943, EC 6.3.4.3). Catalysed by formate--tetrahydrofolate ligase: K9E43_02625.
D-Ribose 5-phosphate + D-Glyceraldehyde 3-phosphate + L-Glutamine => Pyridoxal phosphate. D-Ribose 5-phosphate + D-Glyceraldehyde 3-phosphate + L-Glutamine <=> Pyridoxal phosphate + L-Glutamate + 3 H2O + Orthophosphate (R10089, EC 4.3.3.6). Catalysed by pyridoxal 5'-phosphate synthase pdxS subunit: pdxS (K9E43_00780); pyridoxal 5'-phosphate synthase pdxT subunit: pdxT (K9E43_00785).
Tetrahydrofolate <=> THF-L-glutamate. ATP + Tetrahydrofolate + L-Glutamate <=> ADP + Orthophosphate + THF-L-glutamate (R00942, EC 6.3.2.17). Catalysed by dihydrofolate synthase / folylpolyglutamate synthase: K9E43_02140.
L-Methionine => S-Adenosyl-L-methionine. Orthophosphate + Diphosphate + S-Adenosyl-L-methionine <=> ATP + L-Methionine + H2O (R00177, EC 2.5.1.6). Catalysed by S-adenosylmethionine synthetase: metK (K9E43_06085).
THF-polyglutamate <=> THF-polyglutamate. ATP + THF-polyglutamate(n) + L-Glutamate <=> ADP + Orthophosphate + THF-polyglutamate(n+1) (R04241, EC 6.3.2.17). Catalysed by dihydrofolate synthase / folylpolyglutamate synthase: K9E43_02140.

This pathway is Biosynthesis of cofactors - Gardnerella piotii.
KEGG pathway gpt01240
Class: Pathway map

## Modules complete in this genome
Pyridoxal phosphate biosynthesis, R5P + glyceraldehyde-3P + glutamine => pyridoxal-P (M00916)
